A KEGG organism pathway
Organism: Campylobacter concisus ATCC 33237 (Prokaryotes > Bacteria > Campylobacterota > Campylobacter)
Genes are placed on KEGG's reference pathway by orthology. The organism may not use every step.

[Reactions]
Sulfate => Adenylyl sulfate. ATP + Sulfate <=> Diphosphate + Adenylyl sulfate (R00529, EC 2.7.7.4). Catalysed by sulfate adenylyltransferase: sat (CCON33237_1233).
Links Tetrathionate and Thiosulfate. Tetrathionate + 2 e- <=> 2 Thiosulfate (R10150). Catalysed by tetrathionate reductase subunit A: ttrD (CCON33237_1668); tetrathionate reductase subunit B: ttrE (CCON33237_1669).

The pathway described above: Sulfur cycle - Campylobacter concisus ATCC 33237
KEGG pathway ccoc01320
Class: Pathway map
